One subsystem of AGORA2 Escherichia coli O104 H4 str 11 02092, a genome-scale metabolic model of Escherichia coli O104 H4 str 11 02092, version 2.01: 185 reactions and 4 genes.

- 1-hydroxy S-ibuprofen-glucuronide + H2O => 1-hydroxy S-ibuprofen + D-glucuronate + H+ in the cytosol. 1-hydroxy S-ibuprofen beta-glucuronidase, encoded by 1240770.3.750_56.peg.
- 1-OH-midazolam-glucuronide + H2O => 1-OH-midazolam + D-glucuronate in the cytosol. 1-OH-midazolam-glucuronide beta-glucuronidase, encoded by 1240770.3.750_56.peg.
- 2-hydroxy-atorvastatin-acyl-glucuronide + H2O => 2-hydroxy-atorvastatin-acid / ortho-hydroxy-atorvastatin acid + D-glucuronate + H+ in the cytosol. 2-hydroxy-atorvastatin-acyl-glucuronide beta-glucuronidase, encoded by 1240770.3.750_56.peg.
- 2-hydroxy-atorvastatin-lactone-glucuronide + H2O => 2-hydroxy-atorvastatin-lactone / ortho-hydroxy-atorvastatin lactone + D-glucuronate in the cytosol. 2-hydroxy-atorvastatin-lactone-glucuronide beta-glucuronidase, encoded by 1240770.3.750_56.peg.
- 2-hydroxy S-ibuprofen-glucuronide + H2O => 2-hydroxy-S-ibuprofen + D-glucuronate + H+ in the cytosol. 2-hydroxy-S-ibuprofen beta-glucuronidase, encoded by 1240770.3.750_56.peg.
- 2-Hydroxy Carbamazepine Glucuronide + H2O => 2-Hydroxycarbamazepine + D-glucuronate in the cytosol. 2-Hydroxy Carbamazepine Glucuronide beta-glucuronidase, encoded by 1240770.3.750_56.peg.
- 2-Hydroxymetronidazole Glucuronide + H2O => 2-Hydroxymetronidazole + D-glucuronate in the cytosol. 2-Hydroxymetronidazole Glucuronide beta-glucuronidase, encoded by 1240770.3.750_56.peg.
- 3-hydroxy S-ibuprofen-glucuronide + H2O => 3-hydroxy S-ibuprofen + D-glucuronate + H+ in the cytosol. 3-hydroxy S-ibuprofen beta-glucuronidase, encoded by 1240770.3.750_56.peg.
- 3-Hydroxy Carbamazepine Glucuronide + H2O => 3-Hydroxycarbamazepine + D-glucuronate in the cytosol. 3-Hydroxy Carbamazepine Glucuronide beta-glucuronidase, encoded by 1240770.3.750_56.peg.
- 3-Hydroxydesloratadine Glucuronide + H2O => 3-Hydroxydesloratadine + D-glucuronate in the cytosol. 3-Hydroxydesloratadine Glucuronide beta-glucuronidase, encoded by 1240770.3.750_56.peg.
- 3-Hydroxy N-Desethylamiodarone Glucuronide (3-Hydroxy_MDEA_Glc) (M15) + H2O => 3-Hydroxy N-Desethylamiodarone (3-Hydroxy_MDEA) (M8) + D-glucuronate in the cytosol. 3-Hydroxy N-Desethylamiodarone Glucuronide (3-Hydroxy_MDEA_Glc) (M15) beta-glucuronidase, encoded by 1240770.3.750_56.peg.
- 3-Hydroxymorphinan O-Glucuronide + H2O => 3-Hydroxymorphinan + D-glucuronate in the cytosol. 3-Hydroxymorphinan O-Glucuronide beta-glucuronidase, encoded by 1240770.3.750_56.peg.
- 4-Dehydroxytempol 1-O-Glucuronide + H2O => 4-Dehydroxytempol + D-glucuronate + H+ in the cytosol. 4-Dehydroxytempol 1-O-Glucuronide beta-glucuronidase, encoded by 1240770.3.750_56.peg.
- 4-OH-midazolam-glucuronide + H2O => 4-OH-midazolam + D-glucuronate in the cytosol. 4-OH-midazolam-glucuronide beta-glucuronidase, encoded by 1240770.3.750_56.peg.
- 4-Hydroxydiclofenac Glucuronide + H2O => 4-Hydroxydiclofenac + D-glucuronate + H+ in the cytosol. 4-Hydroxydiclofenac Glucuronide beta-glucuronidase, encoded by 1240770.3.750_56.peg.
- 4-Hydroxybenzyl Ketoprofen Glucuronide + H2O => 4-Hydroxybenzyl Ketoprofen + D-glucuronate + H+ in the cytosol. 4-Hydroxybenzyl Ketoprofen Glucuronide beta-glucuronidase, encoded by 1240770.3.750_56.peg.
- 4-Hydroxy Levamisole Glucuronide + H2O => 4-Hydroxy Levamisole (M1) + D-glucuronate in the cytosol. 4-Hydroxy Levamisole Glucuronide beta-glucuronidase, encoded by 1240770.3.750_56.peg.
- 4-Hydroxymethamphetamine Glucuronide + H2O => 4-Hydroxymethamphetamine + D-glucuronate + H+ in the cytosol. 4-Hydroxymethamphetamine Glucuronide beta-glucuronidase, encoded by 1240770.3.750_56.peg.
- 4-Hydroxypropranolol Glucuronide + H2O => 4-Hydroxypropanolol + D-glucuronate in the cytosol. 4-Hydroxypropranolol Glucuronide beta-glucuronidase, encoded by 1240770.3.750_56.peg.
- 4-Hydroxy Triazolam Glucuronide + H2O => 4-Hydroxytriazolam + D-glucuronate in the cytosol. 4-Hydroxy Triazolam Glucuronide beta-glucuronidase, encoded by 1240770.3.750_56.peg.
- 4-Hydroxyvoriconazole Glucuronide + H2O => 4-Hydroxyvoriconazole + D-glucuronate + H+ in the cytosol. 4-Hydroxyvoriconazole Glucuronide beta-glucuronidase, encoded by 1240770.3.750_56.peg.
- 5,6-Dihydro-5-fluorouracil + NADP+ <=> 5-Fluorouracil + H+ + NADPH in the cytosol. Dihydrouracil Dehydrogenase (NADP) (5,6-dihydro-fluorouracil), encoded by 1240770.3.3843_36.peg.
- 5-hydroxy-fluvastatin-glucuronide + H2O => 5-hydroxy-fluvastatin + D-glucuronate in the cytosol. 5-hydroxy-fluvastatin-glucuronide beta-glucuronidase, encoded by 1240770.3.750_56.peg.
- 5-Hydroxy-Sulfapyridine-O-Glucuronide + H2O => 5-Hydroxy-Sulfapyridine + D-glucuronate + H+ in the cytosol. 5-Hydroxy-Sulfapyridine-O-Glucuronide beta-glucuronidase, encoded by 1240770.3.750_56.peg.
- 6-beta-OH-gliclazide-glucuronide + H2O => 6-beta-OH-gliclazide + D-glucuronate in the cytosol. 6-beta-OH-gliclazide-glucuronide beta-glucuronidase, encoded by 1240770.3.750_56.peg.
- 6-hydroxy-fluvastatin-glucuronide + H2O => 6-hydroxy-fluvastatin + D-glucuronate in the cytosol. 6-hydroxy-fluvastatin-glucuronide beta-glucuronidase, encoded by 1240770.3.750_56.peg.
- 7-beta-OH-gliclazide-glucuronide + H2O => 7-beta-OH-gliclazide + D-glucuronate in the cytosol. 7-beta-OH-gliclazide beta-glucuronidase, encoded by 1240770.3.750_56.peg.
- 7-hydroxy-Efavirenz Glucuronide + H2O => 7-hydroxy-Efavirenz + D-glucuronate + H+ in the cytosol. 7-hydroxy-Efavirenz Glucuronide beta-glucuronidase, encoded by 1240770.3.750_56.peg.
- 8,14-Dihydroxyefavirenz Glucuronide + H2O => 8,14-Dihydroxyefavirenz + D-glucuronate + H+ in the cytosol. 8 14-Dihydroxyefavirenz Glucuronide beta-glucuronidase, encoded by 1240770.3.750_56.peg.
- 8-hydroxy-Efavirenz Glucuronide + H2O => 8-hydroxy-Efavirenz + D-glucuronate + H+ in the cytosol. 8-hydroxy-Efavirenz Glucuronide beta-glucuronidase, encoded by 1240770.3.750_56.peg.
- 5-Aminosalicylic Acid (Mesalamine) + Acetyl-CoA => N-Acetyl-5-Aminosalicylic Acid + CoA in the cytosol. 5-aminosalicylic acid acetylation, encoded by 1240770.3.544_48.peg.
- Acetaminophen glucuronide + H2O => acetaminophen/ paracetamol + D-glucuronate in the cytosol. Acetaminophen glucuronide beta-glucuronidase, encoded by 1240770.3.750_56.peg.
- Acetaminophen Glucuronide + H2O => acetaminophen/ paracetamol + D-glucuronate in the cytosol. Acetaminophen Glucuronide beta-glucuronidase, encoded by 1240770.3.750_56.peg.
- Acetyl 4-Aminobenzoylglycine Glucuronide + H2O => Acetyl 4-Aminobenzoylglycine + D-glucuronate in the cytosol. Acetyl 4-Aminobenzoylglycine Glucuronide beta-glucuronidase, encoded by 1240770.3.750_56.peg.
- O2 [periplasm] + R788 (Fostamatinib) [periplasm] => CO2 [periplasm] + H+ [cytosol] + phosphate [cytosol] + R406 [periplasm]. Glycerone Phosphate Phosphohydrolase (Fostamatinib), periplasmatic, no gene assigned.
- 4-Hydroxyalprazolam Glucuronide + H2O => 4-Hydroxyalprazolam + D-glucuronate in the cytosol. 4-Hydroxyalprazolam Glucuronide beta-glucuronidase, encoded by 1240770.3.750_56.peg.
- Alpha-Hydroxyalprazolam Glucuronide + H2O => Alpha-Hydroxyalprazolam + D-glucuronate in the cytosol. Alpha-Hydroxyalprazolam Glucuronide beta-glucuronidase, encoded by 1240770.3.750_56.peg.
- Desmethylalfentanil Glucuronide (AM14 Glucuronide) + H2O => Desmethylalfentanil (AM14) + D-glucuronate + H+ in the cytosol. Desmethylalfentanil Glucuronide (AM14 Glucuronide) beta-glucuronidase, encoded by 1240770.3.750_56.peg.
- AM1c-glucuronide (cyclosporine) + H2O => AM1c (cyclosporine) + D-glucuronate in the cytosol. AM1c-glucuronide (cyclosporine) beta-glucuronidase, encoded by 1240770.3.750_56.peg.
- N-(4-Hydroxyphenyl)Propanamide Glucuronide (AM5 Glucuronide) + H2O => N-(4-Hydroxyphenyl)Propanamide (AM5) + D-glucuronate + H+ in the cytosol. N-(4-Hydroxyphenyl)Propanamide Glucuronide (AM5 Glucuronide) beta-glucuronidase, encoded by 1240770.3.750_56.peg.
- Desmethylnoralfentanil Glucuronide (AM6 Glucuronide) + H2O => Desmethylnoralfentanil (AM6) + D-glucuronate + H+ in the cytosol. Desmethylnoralfentanil Glucuronide (AM6 Glucuronide) beta-glucuronidase, encoded by 1240770.3.750_56.peg.
- Carboxylamiodarone Glucuronide (M19) + H2O => Carboxylamiodarone (M12) + D-glucuronate + H+ in the cytosol. Carboxylamiodarone Glucuronide (M19) beta-glucuronidase, encoded by 1240770.3.750_56.peg.
- Amiodarone Glucuronide (M16) + H2O => Amiodarone + D-glucuronate + H+ in the cytosol. Amiodarone Glucuronide (M16) beta-glucuronidase, encoded by 1240770.3.750_56.peg.
- Amantadine M6 Glucuronide + H2O => Oxidation Product Of M3 M6 + D-glucuronate in the cytosol. Amantadine M6 Glucuronide beta-glucuronidase, encoded by 1240770.3.750_56.peg.
- 4-Aminobenzoylglycine Glucuronide + H2O => 4-Aminobenzoylglycine + D-glucuronate in the cytosol. 4-Aminobenzoylglycine Glucuronide beta-glucuronidase, encoded by 1240770.3.750_56.peg.
- atorvastatin-acyl-glucuronide / G2 => atorvastatin-lactone + D-glucuronate in the cytosol. atorvastatin-acyl-glucuronide / G2 beta-glucuronidase, encoded by 1240770.3.750_56.peg.
- atorvastatin-ether-glucuronide -G1 + 2 H2O => atorvastatin-acid + 2 D-glucuronate in the cytosol. atorvastatin-ether-glucuronide -G1 beta-glucuronidase, encoded by 1240770.3.750_56.peg.
- atorvastatin-lactone-ether-glucuronide / G3 + H2O => atorvastatin-lactone + D-glucuronate in the cytosol. atorvastatin-lactone-ether-glucuronide / G3 beta-glucuronidase, encoded by 1240770.3.750_56.peg.
- Bis-(P-Hydroxy-Phenyl)-Pyridyl-2-Methane Glucuronide + H2O => (Bis-(P-Hydroxyphenyl)-Pyridyl-2-Methane + D-glucuronate + H+ in the cytosol. Bis-(P-Hydroxy-Phenyl)-Pyridyl-2-Methane Glucuronide beta-glucuronidase, encoded by 1240770.3.750_56.peg.
- BILR M10 + H2O => BILR 355 + D-glucuronate + H+ in the cytosol. BILR M10 beta-glucuronidase, encoded by 1240770.3.750_56.peg.
- BILR M12 + H2O => BILR M7 + D-glucuronate + H+ in the cytosol. BILR M12 beta-glucuronidase, encoded by 1240770.3.750_56.peg.
- BILR M15 + H2O => BILR M14 + D-glucuronate + H+ in the cytosol. BILR M15 beta-glucuronidase, encoded by 1240770.3.750_56.peg.
- BILR M16 + H2O => BILR 355 + D-glucuronate + H+ in the cytosol. BILR M16 beta-glucuronidase, encoded by 1240770.3.750_56.peg.
- Bosentan Glucuronide + H2O => Bosentan + D-glucuronate + H+ in the cytosol. Bosentan Glucuronide beta-glucuronidase, encoded by 1240770.3.750_56.peg.
- Benzoic Acid Glucuronide + H2O => benzoate + D-glucuronate + H+ in the cytosol. Benzoic Acid Glucuronide beta-glucuronidase, encoded by 1240770.3.750_56.peg.
- Chloramphenicol [periplasm] + H+ [cytosol] + NADPH [cytosol] <=> H2O [cytosol] + NADP+ [cytosol] + Nitrosochloramphenicol [periplasm]. Chloramphenicol Microbiota nitroreduction, periplasmatic, no gene assigned.
- S-carboxy ibuprofen glucuronide + H2O => S-carboxy ibuprofen + D-glucuronate + H+ in the cytosol. S-carboxy ibuprofen beta-glucuronidase, encoded by 1240770.3.750_56.peg.
- Carbamazepine Glucuronide + H2O => Carbamazepine + D-glucuronate in the cytosol. Carbamazepine Glucuronide beta-glucuronidase, encoded by 1240770.3.750_56.peg.
- 4 H+ [cytosol] + 0.5 O2 [cytosol] + Ubiquinol-8 [cytosol] => H2O [cytosol] + 4 H+ [periplasm] + Ubiquinone-8 [cytosol]. Cytochrome Cbb3 oxidase (Ubiquinol), periplasmatic, no gene assigned.
- CD6168 Glucuronide + H2O => CD6168 + D-glucuronate + 2 H+ in the cytosol. CD6168 Glucuronide beta-glucuronidase, encoded by 1240770.3.750_56.peg.
- Chloramphenicol 3-Glucuronide + H2O => Chloramphenicol + D-glucuronate in the cytosol. Chloramphenicol 3-Glucuronide beta-glucuronidase, encoded by 1240770.3.750_56.peg.
- Carboxycelecoxib Glucuronide + H2O => Carboxycelecoxib + D-glucuronate + H+ in the cytosol. Carboxycelecoxib Glucuronide beta-glucuronidase, encoded by 1240770.3.750_56.peg.
- Celecoxib Glucuronide + H2O => Celecoxib + D-glucuronate in the cytosol. Celecoxib Glucuronide beta-glucuronidase, encoded by 1240770.3.750_56.peg.
- Clopidogrel Acyl-Beta-D-Glucuronide + H2O => Clopidogrel Carboxylic Acid + D-glucuronate in the cytosol. Clopidogrel Acyl-Beta-D-Glucuronide beta-glucuronidase, encoded by 1240770.3.750_56.peg.
- cerivastatin-M1-glucuronide + H2O => cerivastatin-M1 + D-glucuronate in the cytosol. cerivastatin-M1-glucuronide beta-glucuronidase, encoded by 1240770.3.750_56.peg.
- cerivastatin-M23-glucuronide + H2O => cerivastatin-M23 + D-glucuronate in the cytosol. cerivastatin-M23-glucuronide beta-glucuronidase, encoded by 1240770.3.750_56.peg.
- Clonazepam [periplasm] + 3 H+ [cytosol] + 3 NADPH [cytosol] <=> 7-Aminoclonazepam [periplasm] + 2 H2O [cytosol] + 3 NADP+ [cytosol]. Clonazepam Microbiota nitroreduction, periplasmatic, no gene assigned.
- Deaminated Amiodarone Glucuronide (M14) + H2O => Deaminated Amiodarone (M5) + D-glucuronate in the cytosol. Deaminated Amiodarone Glucuronide (M14) beta-glucuronidase, encoded by 1240770.3.750_56.peg.
- Diclofenac Acyl Glucuronide + H2O => Diclofenac + D-glucuronate + H+ in the cytosol. Diclofenac Acyl Glucuronide beta-glucuronidase, encoded by 1240770.3.750_56.peg.
- Di-N-Desethylamiodarone Glucuronide Conjugate (DDEA_Glc) + H2O => Di-N-Desethylamiodarone (DDEA) + D-glucuronate in the cytosol. Di-N-Desethylamiodarone Glucuronide Conjugate (DDEA_Glc) beta-glucuronidase, encoded by 1240770.3.750_56.peg.
- Desmethylastemozole Glucuronide + H2O => Desmethylastemizole + D-glucuronate in the cytosol. Desmethylastemozole Glucuronide beta-glucuronidase, encoded by 1240770.3.750_56.peg.
- Digoxin 16-Glucuronide + H2O => Digoxin + D-glucuronate + H+ in the cytosol. Digoxin 16-Glucuronide beta-glucuronidase, encoded by 1240770.3.750_56.peg.
- Deleobuvir Glucuronide + H2O => Deleobuvir + D-glucuronate + 2 H+ in the cytosol. Deleobuvir Glucuronide beta-glucuronidase, encoded by 1240770.3.750_56.peg.
- Donepezil Metabolite M11 + H2O => 6-O-Desmethyldonepezil + D-glucuronate in the cytosol. Donepezil Metabolite M11 beta-glucuronidase, encoded by 1240770.3.750_56.peg.
- Donepezil Metabolite M12 + H2O => 5-O-Desmethyl Donepezil + D-glucuronate in the cytosol. Donepezil Metabolite M12 beta-glucuronidase, encoded by 1240770.3.750_56.peg.
- Donepezil Metabolite M13 + H2O => Donepezil Metabolite M9 + D-glucuronate in the cytosol. Donepezil Metabolite M13 beta-glucuronidase, encoded by 1240770.3.750_56.peg.
- Donepezil Metabolite M14 + H2O => Donepezil Metabolite M9 + D-glucuronate in the cytosol. Donepezil Metabolite M14 beta-glucuronidase, encoded by 1240770.3.750_56.peg.
- Etravarine Dihydroxylated Glucuronide + H2O => Etravarine Dihydroxylated (M4, M5, M6) + D-glucuronate + H+ in the cytosol. Etravarine Dihydroxylated Glucuronide beta-glucuronidase, encoded by 1240770.3.750_56.peg.
- Dihydroxyvoriconazole Glucuronide + H2O => Dihydroxyvoriconazole + D-glucuronate + H+ in the cytosol. Dihydroxyvoriconazole Glucuronide beta-glucuronidase, encoded by 1240770.3.750_56.peg.
- Dextrorphan O-Glucuronide + H2O => Dextrorphan + D-glucuronate + H+ in the cytosol. Dextrorphan O-Glucuronide beta-glucuronidase, encoded by 1240770.3.750_56.peg.
- Efavirenz Glucuronide + H2O => Efavirenz + D-glucuronate + H+ in the cytosol. Efavirenz Glucuronide beta-glucuronidase, encoded by 1240770.3.750_56.peg.
- Eltrombopag Glucuronide (M2) + H2O => Eltrombopag + D-glucuronate + H+ in the cytosol. Eltrombopag Glucuronide (M2) beta-glucuronidase, encoded by 1240770.3.750_56.peg.
- Eltrombopag M4 (Glucuronide Conjugate) + H2O => D-glucuronate + H+ + Sb_Y (Intermediate Of M4) in the cytosol. Eltrombopag M4 (Glucuronide Conjugate) beta-glucuronidase, encoded by 1240770.3.750_56.peg.
- 17beta-estradiol 3-glucosiduronic acid + H2O => Estradiol c + D-glucuronate + H+ in the cytosol. Estradiol-17-glucuronide beta-glucuronidase, encoded by 1240770.3.750_56.peg.
- 16-Glucuronide-estriol + H2O => Estriol c + D-glucuronate + H+ in the cytosol. Estriol-16-glucuronide beta-glucuronidase, encoded by 1240770.3.750_56.peg.
- estrone 3-glucosiduronic acid + H2O => Estrone cytosol + D-glucuronate + H+ in the cytosol. Estrone-3-glucuronide beta-glucuronidase, encoded by 1240770.3.750_56.peg.
- Ezetimibe Glucuronide + H2O => Ezetimibe + D-glucuronate in the cytosol. Ezetimibe Glucuronide beta-glucuronidase, encoded by 1240770.3.750_56.peg.
- 5-Fluorocytosine + H2O + H+ => 5-Fluorouracil + Ammonium in the cytosol. Cytosine Deaminase (5-Fluorocytosine), encoded by 1240770.3.2430.peg.
- 5-Fluorocytosine + H2O + H+ => 5-Fluorouracil + Ammonium in the periplasm. Cytosine Deaminase (5-Fluorocytosine), periplasmatic, no gene assigned.
- fluvstatin-glucuronide + H2O => fluvastatin + D-glucuronate in the cytosol. fluvstatin-glucuronide beta-glucuronidase, encoded by 1240770.3.750_56.peg.
- des-isopropyl-dihydro-fluvastatin-tetranor-glucuronide + H2O => des-isopropyl-dihydro-fluvastatin-tetranor + D-glucuronate in the cytosol. des-isopropyl-dihydro-fluvastatin-tetranor-glucuronide beta-glucuronidase, encoded by 1240770.3.750_56.peg.
- Galantamine Glucuronide + H2O => D-glucuronate + Galantamine in the cytosol. Galantamine Glucuronide beta-glucuronidase, encoded by 1240770.3.750_56.peg.
- Gemfibrozil 1-O-Beta-Glucuronide + H2O => D-glucuronate + Gemfibrozil + H+ in the cytosol. Gemfibrozil 1-O-Beta-Glucuronide beta-glucuronidase, encoded by 1240770.3.750_56.peg.
- M3 Glucuronide + H2O => D-glucuronate + Gemfibrozil M3 (Benzoic Acid Metabolite) + H+ in the cytosol. M3 Glucuronide beta-glucuronidase, encoded by 1240770.3.750_56.peg.
- M2 Glucuronide + H2O => D-glucuronate + Gemfibrozil M2 (Benzyl Alcohol Metabolite) + H+ in the cytosol. M2 Glucuronide beta-glucuronidase, encoded by 1240770.3.750_56.peg.
- M1 Glucuronide + H2O => D-glucuronate + Gemfibrozil M1 (4-Ring Hydroxylated Metabolite) + H+ in the cytosol. M1 Glucuronide beta-glucuronidase, encoded by 1240770.3.750_56.peg.
- glucuronide-thiomethyl-acetaminophen conjugate + H2O => D-glucuronate + thiomethyl-conjugate-acetaminophen in the cytosol. glucuronide-thiomethyl-acetaminophen conjugate beta-glucuronidase, encoded by 1240770.3.750_56.peg.
- ATP [cytosol] + H2O [cytosol] + potassium [periplasm] => ADP [cytosol] + H+ [periplasm] + potassium [cytosol] + phosphate [cytosol]. H+/K+ Gastric/Non-Gastric P-ATPase And ABC ATPase, periplasmatic (EC 3.6.3.10, 3.6.3.12), no gene assigned.
- H2O + Hesperetin 3,7-Diglucuronide => D-glucuronate + Hesperetin 7-O-Glucuronide (Aglycone Of Hesperidin) in the cytosol. Hesperetin 3 7-Diglucuronide beta-glucuronidase, encoded by 1240770.3.750_56.peg.
- H2O + Hesperetin 7-O-Glucuronide (Aglycone Of Hesperidin) => D-glucuronate + Hesperetin in the cytosol. Hesperetin 7-O-Glucuronide (Aglycone Of Hesperidin) beta-glucuronidase, encoded by 1240770.3.750_56.peg.
- H2O + Hesperetin 3,7-Diglucuronide => D-glucuronate + Hesperetin 3-O-Glucuronide (Aglycone Of Hesperidin) in the cytosol. Hesperetin 3 7-Diglucuronide beta-glucuronidase, encoded by 1240770.3.750_56.peg.
- H2O + Hesperetin 3-O-Glucuronide (Aglycone Of Hesperidin) => D-glucuronate + Hesperetin in the cytosol. Hesperetin 3-O-Glucuronide (Aglycone Of Hesperidin) beta-glucuronidase, encoded by 1240770.3.750_56.peg.
- H2O + Hesperetin 3-O-Glucuronide 7-Sulfate => D-glucuronate + H+ + Hesperetin 7-O-Sulfate in the cytosol. Hesperetin 3-O-Glucuronide 7-Sulfate beta-glucuronidase, encoded by 1240770.3.750_56.peg.
- H2O + Hesperetin 7-O-Glucuronide 3-Sulfate => D-glucuronate + H+ + Hesperetin 3-O-Sulfate in the cytosol. Hesperetin 7-O-Glucuronide 3-Sulfate beta-glucuronidase, encoded by 1240770.3.750_56.peg.
- H2O + ibuprofen acyl glucuronide => D-glucuronate + H+ + ibuprofen-S in the cytosol. ibuprofen acyl glucuronide beta-glucuronidase, encoded by 1240770.3.750_56.peg.
- H2O + Indomethacin Glucuronide => D-glucuronate + H+ + Indomethacin in the cytosol. Indomethacin Glucuronide beta-glucuronidase, encoded by 1240770.3.750_56.peg.
- H2O + Indanyl Glucuronide M1 => D-glucuronate + H+ + Indinavir in the cytosol. Indanyl Glucuronide M1 beta-glucuronidase, encoded by 1240770.3.750_56.peg.
- Acetyl-CoA + Isoniazid <=> N-Acetylisoniazid + CoA in the cytosol. 5-aminosalicylic acid acetylation, encoded by 1240770.3.544_48.peg.
- H2O + Isosorbide 5-Mononitrate 2-Beta-D-Glucuronide => D-glucuronate + Isosorbide 5-Mononitrate in the cytosol. Isosorbide 5-Mononitrate 2-Beta-D-Glucuronide beta-glucuronidase, encoded by 1240770.3.750_56.peg.
- H2O + Ketoprofen Glucuronide => D-glucuronate + H+ + Ketoprofen (2-(3-Benzoylphenyl)Propionic Acid) in the cytosol. Ketoprofen Glucuronide beta-glucuronidase, encoded by 1240770.3.750_56.peg.
- H2O + Losartan-N1-glucuronide => D-glucuronate + H+ + Losartan in the cytosol. Losartan-N1-glucuronide beta-glucuronidase, encoded by 1240770.3.750_56.peg.
- H2O + Losartan-M4 (glucuronide derivative) => D-glucuronate + H+ + Losartan-E3174/ losartan-M6 in the cytosol. Losartan-M4 (glucuronide derivative) beta-glucuronidase, encoded by 1240770.3.750_56.peg.
- H2O + Losartan-N2-glucuronide / Losartan-M7 => D-glucuronate + H+ + Losartan in the cytosol. Losartan-N2-glucuronide / Losartan-M7 beta-glucuronidase, encoded by 1240770.3.750_56.peg.
- H2O + Midazolam-Glucuronide => D-glucuronate + H+ + Midazolam in the cytosol. Midazolam-glucuronide beta-glucuronidase, encoded by 1240770.3.750_56.peg.
- H2O + Midazolam Glucuronide => D-glucuronate + Midazolam in the cytosol. Midazolam Glucuronide beta-glucuronidase, encoded by 1240770.3.750_56.peg.
- H2O + Misonidazole Glucuronide => D-glucuronate + Misonidazole in the cytosol. Misonidazole Glucuronide beta-glucuronidase, encoded by 1240770.3.750_56.peg.
- H2O + Morphine 3-Glucuronide => D-glucuronate + H+ + Morphine in the cytosol. Morphine 3-Glucuronide beta-glucuronidase, encoded by 1240770.3.750_56.peg.
- H2O + Morphine 6-Glucuronide => D-glucuronate + H+ + Morphine in the cytosol. Morphine 6-Glucuronide beta-glucuronidase, encoded by 1240770.3.750_56.peg.
- H2O + Metronidazole Beta-D-Glucuronide => D-glucuronate + Metronidazole in the cytosol. Metronidazole Beta-D-Glucuronide beta-glucuronidase, encoded by 1240770.3.750_56.peg.
- H2O + Nisoldipine (M5) Glucuronide => D-glucuronate + H+ + Nisoldipine (M5) in the cytosol. Nisoldipine (M5) Glucuronide beta-glucuronidase, encoded by 1240770.3.750_56.peg.
- H2O + H+ + Norverapamil Glucuronide => D-glucuronate + Norverapamil in the cytosol. Norverapamil Glucuronide beta-glucuronidase, encoded by 1240770.3.750_56.peg.
- Norverapamil [cytosol] => Norverapamil [periplasm]. beta-glucuronidase reaction product export Norverapamil, periplasmatic, no gene assigned.
- 3 H+ [periplasm] + 3 NADPH [cytosol] + Nitrazepam, Benzalin, Neozepam [periplasm] <=> 7-Amino Nitrozepam [periplasm] + 2 H2O [periplasm] + 3 NADP+ [cytosol]. Nitrazepam Microbiota nitroreduction, periplasmatic, no gene assigned.
- N-Hydroxylated Phenacetin Glucuronide + H2O => N-Hydroxylated Phenacetin + D-glucuronate in the cytosol. N-Hydroxylated Phenacetin Glucuronide beta-glucuronidase, encoded by 1240770.3.750_56.peg.
- H2O + O-Desmethylepigalantamine Glucuronide => D-glucuronate + O-Desmethylepigalantamine in the cytosol. O-Desmethylepigalantamine Glucuronide beta-glucuronidase, encoded by 1240770.3.750_56.peg.
- H2O + O-Desmethylgalantamine Glucuronide => D-glucuronate + O-Desmethylgalantamine in the cytosol. O-Desmethylgalantamine Glucuronide beta-glucuronidase, encoded by 1240770.3.750_56.peg.
- H2O + Etravarine Monohydroxylated Glucuronide (M7) => D-glucuronate + H+ + Etravarine Monohydroxylated (M1, M2, M3) in the cytosol. Etravarine Monohydroxylated Glucuronide (M7) beta-glucuronidase, encoded by 1240770.3.750_56.peg.
- H2O + Phenobarbital O-Glucuronide => D-glucuronate + P-Hydroxyphenobarbital in the cytosol. Phenobarbital O-Glucuronide beta-glucuronidase, encoded by 1240770.3.750_56.peg.
- H2O + 3-(3-Hydroxyphenyl)Propionate Glucuronide => D-glucuronate + p-hydroxyphenylpropionic acid in the cytosol. 3-(3-Hydroxyphenyl)Propionate Glucuronide beta-glucuronidase, encoded by 1240770.3.750_56.peg.
- H2O + Phenacetin Glucuronide => N-Hydroxylated Phenacetin + D-glucuronate in the cytosol. Phenacetin Glucuronide beta-glucuronidase, encoded by 1240770.3.750_56.peg.
- H2O + Probenecid Acyl Beta-D-Glucuronide => D-glucuronate + H+ + Probenecid in the cytosol. Probenecid Acyl Beta-D-Glucuronide beta-glucuronidase, encoded by 1240770.3.750_56.peg.
- H2O + Prontosil Glucuronide => D-glucuronate + Prontosil in the cytosol. Prontosil Glucuronide beta-glucuronidase, encoded by 1240770.3.750_56.peg.
- H2O + Propranolol Glucuronide => D-glucuronate + Propranolol in the cytosol. Propranolol Glucuronide beta-glucuronidase, encoded by 1240770.3.750_56.peg.
- H2O + Paroxetine Mii Glucuronide => D-glucuronate + H+ + Paroxetine Mii in the cytosol. Paroxetine Mii Glucuronide beta-glucuronidase, encoded by 1240770.3.750_56.peg.
- H2O + Paroxetine Mi Glucuronide => D-glucuronate + H+ + Paroxetine Mi in the cytosol. Paroxetine Mi Glucuronide beta-glucuronidase, encoded by 1240770.3.750_56.peg.
- 2 H2O + pitavastatin-glucuronide => 2 D-glucuronate + 2 H+ + pitavastatin in the cytosol. pitavastatin-glucuronide beta-glucuronidase, encoded by 1240770.3.750_56.peg.
- H2O + pravastatin glucuronide => D-glucuronate + pravastatin in the cytosol. pravastatin glucuronide beta-glucuronidase, encoded by 1240770.3.750_56.peg.
- H2O + Lactam N-Glucuronide Of R406 => D-glucuronate + H+ + R406 in the cytosol. Lactam N-Glucuronide Of R406 beta-glucuronidase, encoded by 1240770.3.750_56.peg.
- H2O + Glucuronide R529 => D-glucuronate + H+ + R529 in the cytosol. Glucuronide R529 beta-glucuronidase, encoded by 1240770.3.750_56.peg.
- H2O + regorafenib-N-ß-glucuronide => D-glucuronate + H+ + Regorafenib in the cytosol. Regorafenib-glucuronide beta-glucuronidase, encoded by 1240770.3.750_56.peg.
- H2O + Repaglinide Acyl-Beta-D-Glucuronide => D-glucuronate + H+ + Repaglinide in the cytosol. Repaglinide Acyl-Beta-D-Glucuronide beta-glucuronidase, encoded by 1240770.3.750_56.peg.
- H2O + SKF 104557 Carbamyl Glucuronide => CO2 + D-glucuronate + H+ + SKF 104557 (N-Despropyl Ropinirole) in the cytosol. SKF 104557 Carbamyl Glucuronide beta-glucuronidase, encoded by 1240770.3.750_56.peg.
- H2O + SKF 96990 Glucuronide => D-glucuronate + SKF 96990 in the cytosol. SKF 96990 Glucuronide beta-glucuronidase, encoded by 1240770.3.750_56.peg.
- H2O + SKF 89124 Glucuronide => D-glucuronate + Hydroxy Ropinirole in the cytosol. SKF 89124 Glucuronide beta-glucuronidase, encoded by 1240770.3.750_56.peg.
- 2 H2O + rosuvastatin-glucuronide => 2 D-glucuronate + 2 H+ + rosuvastatin in the cytosol. rosuvastatin-glucuronide beta-glucuronidase, encoded by 1240770.3.750_56.peg.
- R-6-Hydroxywarfarin Glucuronate + H2O => R-6-Hydroxywarfarin + D-glucuronate + 2 H+ in the cytosol. R-6-Hydroxywarfarin Glucuronate beta-glucuronidase, encoded by 1240770.3.750_56.peg.
- R-7-Hydroxy Warfarin Glucuronate + H2O => R-7-Hydroxywarfarin + D-glucuronate + 2 H+ in the cytosol. R-7-Hydroxy Warfarin Glucuronate beta-glucuronidase, encoded by 1240770.3.750_56.peg.
- R-8-Hydroxywarfarin Glucuronate + H2O => R-8-Hydroxywarfarin + D-glucuronate + 2 H+ in the cytosol. R-8-Hydroxywarfarin Glucuronate beta-glucuronidase, encoded by 1240770.3.750_56.peg.
- H2O + SCH 488128 => Ezetimibe + D-glucuronate in the cytosol. SCH 488128 beta-glucuronidase, encoded by 1240770.3.750_56.peg.
- H2O + SCH 57871 Glucuronide => D-glucuronate + SCH 57871 in the cytosol. SCH 57871 Glucuronide beta-glucuronidase, encoded by 1240770.3.750_56.peg.
- 2-Demethylmenaquinol 8 [cytosol] + selenate [periplasm] => 2-Demethylmenaquinone 8 [cytosol] + H2O [periplasm] + selenite [periplasm]. Selenate reductase (2-demethylmenaquinone), periplasmatic, no gene assigned.
- Menaquinol 8 [cytosol] + selenate [periplasm] => H2O [periplasm] + Menaquinone 8 [cytosol] + selenite [periplasm]. Selenate reductase (Menaquinol), periplasmatic, no gene assigned.
- H2O + Nw 1689 Acyl Glucuronide => D-glucuronate + H+ + Nw 1689 (N-Dealkylated Safinamide) in the cytosol. Nw 1689 Acyl Glucuronide beta-glucuronidase, encoded by 1240770.3.750_56.peg.
- H2O + Sulfathiazole Glucuronide => D-glucuronate + Sulfathiazole in the cytosol. Sulfathiazole Glucuronide beta-glucuronidase, encoded by 1240770.3.750_56.peg.
- H2O + simvastatin-acyl-glucuronide => D-glucuronate + H+ + simvastatin dihydroxy acid form in the cytosol. simvastatin-acyl-glucuronide beta-glucuronidase, encoded by 1240770.3.750_56.peg.
- H2O + 2-Sulfamoylacetylphenol Glucuronide => D-glucuronate + H+ + 2-Sulfamoylacetylphenol in the cytosol. 2-Sulfamoylacetylphenol Glucuronide beta-glucuronidase, encoded by 1240770.3.750_56.peg.
- H2O + SN38 glucuronide => D-glucuronate + H+ + SN-38 in the cytosol. SN38 glucuronide beta-glucuronidase, encoded by 1240770.3.750_56.peg.
- H2O + Sulfinpyrazone Glucuronide => D-glucuronate + Sulfinpyrazone in the cytosol. Sulfinpyrazone Glucuronide beta-glucuronidase, encoded by 1240770.3.750_56.peg.
- H2O + Sulfinpyrazone Sulfone Glucuronide => D-glucuronate + Sulfinpyrazone Sulfone in the cytosol. Sulfinpyrazone Sulfone Glucuronide beta-glucuronidase, encoded by 1240770.3.750_56.peg.
- H2O + Sitagliptin M3 (Ether Glucuronide Conjugate Of A Hydroxylated Derivative) => D-glucuronate + Sitagliptin in the cytosol. Sitagliptin M3 (Ether Glucuronide Conjugate Of A Hydroxylated Derivative) beta-glucuronidase, encoded by 1240770.3.750_56.peg.
- H2O + H+ + Sitagliptin M4 (N-Carbomyl Glucuronide Conjugate) => CO2 + D-glucuronate + Sitagliptin in the cytosol. Sitagliptin M4 (N-Carbomyl Glucuronide Conjugate) beta-glucuronidase, encoded by 1240770.3.750_56.peg.
- S-4-Hydroxywarfarin Glucuronate + H2O => S-4-Hydroxywarfarin + D-glucuronate + 2 H+ in the cytosol. S-4-Hydroxywarfarin Glucuronate beta-glucuronidase, encoded by 1240770.3.750_56.peg.
- S-6-Hydroxywarfarin Glucuronate + H2O => S-6-Hydroxywarfarin + D-glucuronate + 2 H+ in the cytosol. S-6-Hydroxywarfarin Glucuronate beta-glucuronidase, encoded by 1240770.3.750_56.peg.
- H2O + N-(2-Methyl-3-Chlorophenyl)-Anthranilic Acid => D-glucuronate + H+ + Tolfenamic Acid in the cytosol. N-(2-Methyl-3-Chlorophenyl)-Anthranilic Acid beta-glucuronidase, encoded by 1240770.3.750_56.peg.
- H2O + Troglitazone Glucuronide => D-glucuronate + Troglitazone in the cytosol. Troglitazone Glucuronide beta-glucuronidase, encoded by 1240770.3.750_56.peg.
- 2 H+ [periplasm] + NADH [cytosol] + NADP+ [cytosol] => 2 H+ [cytosol] + NAD+ [cytosol] + NADPH [cytosol]. NAD(P) transhydrogenase, periplasmatic (EC 1.6.1.1), no gene assigned.
- H2O + N-(2-Hydroxymethyl-3-Chlorophenyl)-Anthranilic Acid => D-glucuronate + H+ + Tolfenamic Acid 2 in the cytosol. N-(2-Hydroxymethyl-3-Chlorophenyl)-Anthranilic Acid beta-glucuronidase, encoded by 1240770.3.750_56.peg.
- H2O + N-(2-Hydroxymethyl-3-Chloro-4-Hydroxyphenyl)-Anthranilic Acid => D-glucuronate + H+ + Tolfenamic Acid 2A in the cytosol. N-(2-Hydroxymethyl-3-Chloro-4-Hydroxyphenyl)-Anthranilic Acid beta-glucuronidase, encoded by 1240770.3.750_56.peg.
- H2O + N-(2-Formyl-3-Chlorophenyl) Anthranilic Acid => D-glucuronate + H+ + Tolfenamic Acid 3 in the cytosol. N-(2-Formyl-3-Chlorophenyl) Anthranilic Acid beta-glucuronidase, encoded by 1240770.3.750_56.peg.
- H2O + Tolfenamic Acid M4A => D-glucuronate + H+ + Tolfenamic Acid 1A in the cytosol. Tolfenamic Acid M4A beta-glucuronidase, encoded by 1240770.3.750_56.peg.
- H2O + N-(2-Methyl-3- Chloro-4-Hydroxyphenyl)-Anthranilic Acid => D-glucuronate + H+ + Tolfenamic Acid 1A in the cytosol. N-(2-Methyl-3- Chloro-4-Hydroxyphenyl)-Anthranilic Acid beta-glucuronidase, encoded by 1240770.3.750_56.peg.
- H2O + Tolfenamic Acid M5A => D-glucuronate + Tolfenamic Acid 1B in the cytosol. Tolfenamic Acid M5A beta-glucuronidase, encoded by 1240770.3.750_56.peg.
- H2O + Tolfenamic Acid M5B => D-glucuronate + N-(2-Methyl-3-Chloro-5-Hydroxyphenyl)-Anthranilic Acid in the cytosol. Tolfenamic Acid M5B beta-glucuronidase, encoded by 1240770.3.750_56.peg.
- H2O + N-(2-Methyl-3-Chloro-5-Hydroxyphenyl)-Anthranilic Acid => D-glucuronate + H+ + Tolfenamic Acid 1B in the cytosol. N-(2-Methyl-3-Chloro-5-Hydroxyphenyl)-Anthranilic Acid beta-glucuronidase, encoded by 1240770.3.750_56.peg.
- H2O + N-(2-Carboxy-3-Chlorophenyl)-Anthranilic Acid => D-glucuronate + H+ + Tolfenamic Acid 4 in the cytosol. N-(2-Carboxy-3-Chlorophenyl)-Anthranilic Acid beta-glucuronidase, encoded by 1240770.3.750_56.peg.
- H2O + N-(2-Methyl-3-Chloro-4-Metoxyphenyl)-Anthranilic Acid => D-glucuronate + H+ + Tolfenamic Acid 1X in the cytosol. N-(2-Methyl-3-Chloro-4-Metoxyphenyl)-Anthranilic Acid beta-glucuronidase, encoded by 1240770.3.750_56.peg.
- H2O + Telmisartan Glucuronide => D-glucuronate + H+ + Telmisartan in the cytosol. Telmisartan Glucuronide beta-glucuronidase, encoded by 1240770.3.750_56.peg.
- H2O + Tolcapone N-Acetyl Amino Glucuronide => D-glucuronate + Tolcapone N-Acetyl Amino Metabolite in the cytosol. Tolcapone N-Acetyl Amino Glucuronide beta-glucuronidase, encoded by 1240770.3.750_56.peg.
- H2O + Tolcapone Amine Glucuronide => D-glucuronate + Tolcapone Amine Derivative in the cytosol. Tolcapone Amine Glucuronide beta-glucuronidase, encoded by 1240770.3.750_56.peg.
- H2O + Tolcapone 3-Beta-D-Glucuronide => D-glucuronate + Tolcapone in the cytosol. Tolcapone 3-Beta-D-Glucuronide beta-glucuronidase, encoded by 1240770.3.750_56.peg.
- H2O + Tempol 1-O-Glucuronide And 4-O-Glucoside => D-glucuronate + H+ + Tempol 4-O-Glucoside in the cytosol. Tempol 1-O-Glucuronide And 4-O-Glucoside beta-glucuronidase, encoded by 1240770.3.750_56.peg.
- H2O + Tempol 4-O-Glucuronide => D-glucuronate + H+ + Tempol Hydroxylamine in the cytosol. Tempol 4-O-Glucuronide beta-glucuronidase, encoded by 1240770.3.750_56.peg.
- H2O + thiomethyl-sulphoxide-acetaminophen-glucuronide => D-glucuronate + thiomethyl-sulphoxide-conjugate-acetaminophen in the cytosol. thiomethyl-sulphoxide-acetaminophen-glucuronide beta-glucuronidase, encoded by 1240770.3.750_56.peg.
- 2 S-Adenosyl-L-homocysteine + Eltrombopag M3 (Glucuronide Conjugate) + 4 H+ + 2 NADH => 2 S-Adenosyl-L-methionine + D-glucuronate + 2 NAD+ + Sb-611855 (Intermediate Of M3) in the cytosol. Eltrombopag M3 (Glucuronide Conjugate) beta-glucuronidase, encoded by 1240770.3.750_56.peg.
- S-Adenosyl-L-methionine + glucuronide-conjugate of 3-methoxy-acetaminophen + H2O => 3-methoxy-acetaminophen + S-Adenosyl-L-homocysteine + D-glucuronate + H+ in the cytosol. glucuronide-conjugate of 3-methoxy-acetaminophen beta-glucuronidase, encoded by 1240770.3.750_56.peg.

Genes: 1240770.3.750_56.peg, 1240770.3.3843_36.peg, 1240770.3.544_48.peg, 1240770.3.2430.peg

Subsystem: Drug metabolism